EMBL GEMs Clostridium paraputrificum AGR2156: Galactose metabolism
Organism: Clostridium paraputrificum AGR2156
5 reactions and 4 genes.
The model file names no subsystems; reactions are grouped by the subsystem or pathway that their identifiers have in BiGG, VMH, KEGG or MetaCyc, so a group may be only a fragment of its pathway.

reaction | equation | compartment | EC | gene rule | PMID
6PGALSZ: 6-phospho-beta-galactosidase | H2O + Lactose-6-phosphate => D-Glucose + D-Galactose 6-phosphate | cytosol | - | G594_RS0101650 [WP_027096960_1] | -
GAL6PI: Galactose-6-phosphate isomerase | D-Galactose 6-phosphate <=> D-Tagatose 6-phosphate | cytosol | - | lacB [WP_027098007_1] and lacA [WP_027098008_1] | -
GALT: Galactose 1 phosphate uridylyltransferase | Alpha-D-Galactose 1-phosphate + H+ + UTP <=> Diphosphate + UDPgalactose | cytosol | 2.7.7.64 | galT [WP_027098210_1] | -
GLCAASE3: Beta-glucuronidase (tryptophanyl) | H2O + Tryptophanyl-beta-D-glucuronide => D-Glucuronate + H+ + L-Tryptophan | cytosol | - | - | -
GLCURT: Glucuronosyltransferase (tryptophanyl) | L-Tryptophan + UDP-D-glucuronate <=> UDP + Tryptophanyl-beta-D-glucuronide | cytosol | - | - | -